Alanine, aspartate and glutamate metabolism in Histophilus somni 2336
Subsystem of KBase model GCF_000019405.1, a genome-scale metabolic model of Histophilus somni 2336. It holds 10 reactions and 9 genes.
The model file names no subsystems; reactions are grouped by the subsystem or pathway that their identifiers have in BiGG, VMH, KEGG or MetaCyc, so a group may be only a fragment of its pathway.

- ATP + NH3 + L-Aspartate -> PPi + AMP + 2 H+ + L-Asparagine in the cytosol. L-Aspartate:ammonia ligase (AMP-forming) (EC 6.3.1.1, 6.3.5.4), encoded by asnA. KEGG R00483.
- ATP + L-Aspartate + Citrulline <-> PPi + AMP + 2 H+ + L-Argininosuccinate in the cytosol. L-Citrulline:L-aspartate ligase (AMP-forming) (EC 6.3.4.5), encoded by argG. KEGG R01954.
- L-Argininosuccinate <-> L-Arginine + Fumarate in the cytosol. 2-(Nomega-L-arginino)succinate arginine-lyase (fumarate-forming) (EC 4.3.2.1), encoded by argH. KEGG R01086.
- L-Aspartate <-> NH3 + Fumarate in the cytosol. L-Aspartate ammonia-lyase (EC 3.5.1.38, 4.3.1.1), encoded by aspA. KEGG R00490.
- CO2 + NH3 + L-Aspartate -> H2O + 2 H+ + N-Carbamoyl-L-aspartate in the cytosol. N-Carbamoyl-L-aspartate amidohydrolase (EC 3.5.1.7), no gene assigned. KEGG R00484.
- NADH + NH3 + Pyruvate + H+ -> H2O + NAD + L-Alanine in the cytosol. L-Alanine:NAD+ oxidoreductase (deaminating) (EC 1.4.1.1), no gene assigned. KEGG R00396.
- L-Glutamine + D-fructose-6-phosphate <-> L-Glutamate + D-Glucosamine phosphate in the cytosol. L-glutamine:D-fructose-6-phosphate isomerase (deaminating) (EC 2.6.1.16), encoded by glmS. KEGG R00768.
- ATP + NH3 + L-Glutamate -> ADP + Phosphate + L-Glutamine + H+ in the cytosol. L-Glutamate:ammonia ligase (ADP-forming) (EC 6.3.1.2), encoded by glnA. KEGG R00253.
- H2O + NADP + L-Glutamate <-> NADPH + NH3 + 2-Oxoglutarate + H+ in the cytosol. L-Glutamate:NADP+ oxidoreductase (deaminating) (EC 1.4.1.3, 1.4.1.4), encoded by gdhA. KEGG R00248.
- 2-Oxoglutarate + L-Aspartate <-> L-Glutamate + Oxaloacetate in the cytosol. L-Aspartate:2-oxoglutarate aminotransferase (EC 2.6.1.1), encoded by HSM_RS06760 and HSM_RS06520. KEGG R00355.

Genes: argH, asnA, glmS, glnA, gdhA, HSM_RS06760, HSM_RS06520, argG, aspA